Stanieria-Cyanosphaera (paromita98/RECONSTRUCTION-OF-GENOME-SCALE-METABOLIC-MODEL): aliphatic glucosinolate biosynthesis, side chain elongation cycle
Organism: Stanieria cyanosphaera
3 reactions and 2 genes.

reaction | equation | compartment | EC | gene rule | PMID
rxn00735_c0: (2R,3S)-3-methylmalate:NAD+ oxidoreductase | NAD + D-erythro-3-Methylmalate => CO2 + NADH + 2-Oxobutyrate | cytosol | 1.1.1.85 | NC_019748_1_2911068_2912129 or NC_019748_1_4861804_4862751 | -
rxn03062_c0: 3-Isopropylmalate:NAD+ oxidoreductase | NAD + 3-Isopropylmalate <=> H+ + NADH + 2-isopropyl-3-oxosuccinate | cytosol | 1.1.1.85 | NC_019748_1_2911068_2912129 or NC_019748_1_4861804_4862751 | -
rxn11245_c0: 3-isopropylmalate dehydrogenase | NAD + 3-Isopropylmalate => CO2 + NADH + 4MOP | cytosol | 1.1.1.85 | NC_019748_1_2911068_2912129 or NC_019748_1_4861804_4862751 | -